The Consensus Genome-Scale Metabolic Model of Yeast (hongzhonglu/digital_cell_course): Tryptophan metabolism
Organism: Saccharomyces cerevisiae S288C
12 reactions and 12 genes.

reaction | equation | compartment | EC | gene rule | PMID
aldehyde dehydrogenase (indole-3-acetaldehyde, NADP) | H2O + indol-3-ylacetaldehyde + NADP(+) -> 2 H+ + indole-3-acetate + NADPH | mitochondrion | 1.2.1.5 | ALD5 [YER073W] or ALD4 [YOR374W] | 9675847
indole-3-pyruvate decarboxylase | H+ + indole-3-pyruvate -> carbon dioxide + indol-3-ylacetaldehyde | cytoplasm | 4.1.1.-, 4.1.1.1, 4.1.1.43, 4.1.1.74 | PDC6 [YGR087C] or PDC1 [YLR044C] or PDC5 [YLR134W] | 12902239
aldehyde dehydrogenase (indole-3-acetaldehyde, NADP) | H2O + indol-3-ylacetaldehyde + NADP(+) -> 2 H+ + indole-3-acetate + NADPH | cytoplasm | 1.2.1.4 | ALD6 [YPL061W] | -
Indole-3-acetaldehyde:NAD+ oxidoreductase | H2O + indol-3-ylacetaldehyde + NAD -> 2 H+ + indole-3-acetate + NADH | cytoplasm | 1.2.1.3 | HFD1 [YMR110C] | -
L-tryptophan:oxygen 2,3-oxidoreductase (decyclizing) | L-tryptophan + oxygen -> N-formyl-L-kynurenine | cytoplasm | 1.13.11.52 | BNA2 [YJR078W] | 12062417
N-formyl-L-kynurenine amidohydrolase | H2O + N-formyl-L-kynurenine -> formate + H+ + L-kynurenine | cytoplasm | 3.5.1.9 | BNA7 [YDR428C] | 18205391
kynurenine 3-monooxygenase | H+ + L-kynurenine + NADPH + oxygen -> 3-hydroxy-L-kynurenine + H2O + NADP(+) | cytoplasm | 1.14.13.9 | BNA4 [YBL098W] | 12062417
3-hydroxy-L-kynurenine hydrolase | 3-hydroxy-L-kynurenine + H2O -> 3-hydroxyanthranilate + H+ + L-alanine | cytoplasm | 3.7.1.3 | BNA5 [YLR231C] | -
3-hydroxyanthranilate 3,4-dioxygenase | 3-hydroxyanthranilate + oxygen -> 2-amino-3-carboxymuconate-6-semialdehyde | cytoplasm | 1.13.11.6 | BNA1 [YJR025C] | 9539135
spontaneous 2-amino-3-carboxymuconate-6-semialdehyde to quinolinate | 2-amino-3-carboxymuconate-6-semialdehyde -> H+ + H2O + quinolinate | cytoplasm | - | - | 18205391
spontaneous kynurenic acid to quinaldic acid | 2 H+ + NADPH + kynurenic acid -> H2O + NADP(+) + quinaldic acid | cytoplasm | - | - | 18205391
5-Hydroxyindoleacetaldehyde:NAD+ oxidoreductase | H2O + NAD + 5-Hydroxyindoleacetaldehyde <-> 2 H+ + NADH + 5-Hydroxyindoleacetate | cytoplasm | 1.2.1.3 | HFD1 [YMR110C] | -